Cardiolipin Biosynthesis CL(14:0/20:4(5Z,8Z,11Z,14Z)/18:2(9Z,12Z)/20:4(5Z,8Z,11Z,14Z)) (SMP0202127)

Organism: Homo sapiens
Category: Metabolic

Summary:
Cardiolipin (CL) is an important component of the inner mitochondrial membrane where it constitutes about 20% of the total lipid composition. It is essential for the optimal function of numerous enzymes that are involved in mitochondrial energy metabolism (Wikipedia). Cardiolipin biosynthesis occurs mainly in the mitochondria, but there also exists an alternative synthesis route for CDP-diacylglycerol that takes place in the endoplasmic reticulum. This second route may supplement this pathway. All membrane-localized enzymes are coloured dark green in the image. First, dihydroxyacetone phosphate (or glycerone phosphate) from glycolysis is used by the cytosolic enzyme glycerol-3-phosphate dehydrogenase [NAD(+)] to synthesize sn-glycerol 3-phosphate. Second, the mitochondrial outer membrane enzyme glycerol-3-phosphate acyltransferase esterifies an acyl-group to the sn-1 position of sn-glycerol 3-phosphate to form 1-acyl-sn-glycerol 3-phosphate (lysophosphatidic acid or LPA). Third, the enzyme 1-acyl-sn-glycerol-3-phosphate acyltransferase converts LPA into phosphatidic acid (PA or 1,2-diacyl-sn-glycerol 3-phosphate) by esterifying an acyl-group to the sn-2 position of the glycerol backbone. PA is then transferred to the inner mitochondrial membrane to continue cardiolipin synthesis. Fourth, magnesium-dependent phosphatidate cytidylyltransferase catalyzes the conversion of PA into CDP-diacylglycerol. Fifth, CDP-diacylglycerol--glycerol-3-phosphate 3-phosphatidyltransferase synthesizes phosphatidylglycerophosphate (PGP). Sixth, phosphatidylglycerophosphatase and protein-tyrosine phosphatase dephosphorylates PGP to form phosphatidylglycerol (PG). Last, cardiolipin synthase catalyzes the synthesis of cardiolipin by transferring a phosphatidyl group from a second CDP-diacylglycerol to PG. It requires a divalent metal cation cofactor.

Reactions among these elements:
1. Dihydroxyacetone phosphate + NADH => Glycerol 3-phosphate + NAD; catalysed by Glycerol-3-phosphate dehydrogenase [NAD(+)], cytoplasmic (GPD1)
2. CDP-DG(14:0/20:4(5Z,8Z,11Z,14Z)) + Glycerol 3-phosphate => PGP(14:0/20:4(5Z,8Z,11Z,14Z)) + Cytidine monophosphate; catalysed by CDP-diacylglycerol--glycerol-3-phosphate 3-phosphatidyltransferase, mitochondrial
3. Tetradecanoyl-CoA  + Glycerol 3-phosphate => Coenzyme A + LysoPA(14:0/0:0); catalysed by Glycerol-3-phosphate acyltransferase (GPAM), glycerol-3-phosphate acyltransferase
4. LysoPA(14:0/0:0) + Arachidonyl-CoA => Coenzyme A + PA(14:0/20:4(5Z,8Z,11Z,14Z)); catalysed by 1-Acyl-sn-glycerol-3-phosphate acyltransferase epsilon

Proteins:
Glycerol-3-phosphate dehydrogenase [NAD(+)], cytoplasmic (GPD1, P21695); 1-Acyl-sn-glycerol-3-phosphate acyltransferase epsilon (AGPAT5, Q9NUQ2); Phosphatidate cytidylyltransferase 2 (CDS2, O95674); CDP-diacylglycerol--glycerol-3-phosphate 3-phosphatidyltransferase, mitochondrial (PGS1, Q32NB8); Phosphatidylglycerophosphatase and protein-tyrosine phosphatase 1 (PTPMT1, Q8WUK0); Cardiolipin synthase (CRLS1, Q9UJA2); Glycerol-3-phosphate acyltransferase

Genes in the diagram:
GPAM

Metabolites:
Arachidonyl-CoA; CDP-DG(14:0/20:4(5Z,8Z,11Z,14Z)); CDP-DG(18:2(9Z,12Z)/20:4(5Z,8Z,11Z,14Z)); Coenzyme A; Cytidine monophosphate; Cytidine triphosphate; Dihydroxyacetone phosphate; Glycerol 3-phosphate; Hydrogen Ion; LysoPA(14:0/0:0); NAD; NADH; PA(14:0/20:4(5Z,8Z,11Z,14Z)); PG(16:0/16:0); PGP(14:0/20:4(5Z,8Z,11Z,14Z)); Phosphate; Pyrophosphate; Tetradecanoyl-CoA ; Water

References:
PMID 16678169, PMID 21173190, PMID 22409430, PMID 16460752, PMID 24549054, PMID 7772607, PMID 14702039, PMID 17974005